Amino Acid Metabolism:Glycine, serine and threonine metabolism in an organism or community that the file does not name
Subsystem of iCY1106 (Fxe/biomodels), a genome-scale metabolic model of an organism or community that the file does not name. It holds 36 reactions and 37 genes.

- adenosine 5'-triphosphate + l-aspartate <-> adenosine 5'-diphosphate + 4-phospho-l-aspartate in the cytoplasm. Aspartate kinase (EC 2.7.2.4), encoded by (MA-268-189) or (MA-320-140).
- 2 H+ + NADPH + 4-phospho-l-aspartate <-> orthophosphate + NADP+ + l-aspartate 4-semialdehyde in the cytoplasm. aspartate-semialdehyde dehydrogenase (EC 1.2.1.11), encoded by MA-323-89.
- H+ + NADPH + l-aspartate 4-semialdehyde <-> NADP+ + l-homoserine in the cytoplasm. homoserine dehydrogenase (EC 1.1.1.3), encoded by MA-073-538.
- adenosine 5'-triphosphate + l-homoserine -> H+ + adenosine 5'-diphosphate + o-phospho-l-homoserine in the cytoplasm. Homoserine kinase (EC 2.7.1.39), encoded by MA-334-474.
- H+ + H2O + o-phospho-l-homoserine -> orthophosphate + l-threonine in the cytoplasm. Threonine synthase (EC 4.2.3.1), encoded by MA-153-333.
- l-threonine <-> acetaldehyde + glycine in the cytoplasm. Threonine aldolase (EC 4.1.2.5), encoded by (MA-090-430) or (MA-120-26) or (MA-170-1).
- acetyl coenzyme a + glycine <-> H+ + CoA + 2-amino-3-oxobutanoate in the cytoplasm. glycine C-acetyltransferase (EC 2.3.1.29), encoded by MA-072-189.
- H2O + oxygen + glycine -> hydrogen peroxide + ammonia + glyoxylate in the cytoplasm. D-amino-acid oxidase (EC 1.4.3.3), encoded by (MA-055-204) or (MA-210-230).
- glyoxylate + L-alanine -> pyruvate + glycine in the cytoplasm. Alanine glyoxylate aminotransferase (irreversible) (EC 2.6.1.44), encoded by MA-139-237.
- NADPH + H+ + l-aspartate 4-semialdehyde <-> NADP+ + l-homoserine in the mitochondrion. homoserine dehydrogenase (EC 1.1.1.3), encoded by MA-073-538.
- adenosine 5'-triphosphate + l-homoserine -> H+ + adenosine 5'-diphosphate + o-phospho-l-homoserine in the mitochondrion. Homoserine kinase (EC 2.7.1.39), encoded by MA-334-474.
- H+ + H2O + o-phospho-4-hydroxy-l-threonine -> orthophosphate + 4-hydroxy-l-threonine in the mitochondrion. Threonine synthase (EC 4.2.3.1), encoded by MA-153-333.
- H+ + H2O + o-phospho-4-hydroxy-l-threonine -> orthophosphate + 4-hydroxy-l-threonine in the cytoplasm. Threonine synthase (EC 4.2.3.1), encoded by MA-153-333.
- nad+ + 3-phospho-D-glycerate <-> H+ + NADH + 3-phosphonooxypyruvate in the cytoplasm. Phosphoglycerate dehydrogenase (EC 1.1.1.95), encoded by (MA-101-245) or (MA-162-196).
- l-glutamate + 3-phosphonooxypyruvate <-> 2-oxoglutarate + 3-phospho-serine in the cytoplasm. phosphoserine aminotransferase (EC 2.6.1.52), encoded by MA-182-115.
- H+ + H2O + 3-phospho-serine -> orthophosphate + l-serine in the cytoplasm. phosphoserine phosphatase (EC 3.1.3.3), encoded by MA-213-373.
- l-serine + cdpdiacylglycerol <-> H+ + cytidine-5'-monophosphate + phosphatidylserine in the cytoplasm. phosphatidylserine synthase (EC 2.7.8.8), encoded by MA-153-35.
- l-serine + l-homocysteine -> H2O + l-cystathionine in the cytoplasm. Cystathionine beta-synthase (EC 4.2.1.22), encoded by (MA-090-273) or (MA-297-451).
- H+ + l-serine + hydrogen sulfide -> H2O + l-cysteine in the cytoplasm. L-serine hydro-lyase (EC 4.2.1.22), encoded by (MA-090-273) or (MA-297-451).
- l-serine -> pyruvate + ammonia in the cytoplasm. L-Serine ammonia-lyase (EC 4.3.1.17, 4.3.1.19), encoded by MA-189-443.
- adenosine 5'-triphosphate + l-serine + transfer RNA -> adenosine 5'-monophosphate + diphosphate + L-Seryl-tRNA(Ser) in the cytoplasm. Seryl-tRNA synthetase (EC 6.1.1.11), encoded by (MA-139-281) or (MA-213-251) or (MA-334-273).
- nad+ + 3-phospho-D-glycerate <-> NADH + H+ + 3-phosphonooxypyruvate in the mitochondrion. Phosphoglycerate dehydrogenase (EC 1.1.1.95), encoded by (MA-268-22) or (MA-320-38) or (MA-162-196).
- l-glutamate + 3-phosphonooxypyruvate <-> 2-oxoglutarate + 3-phospho-serine in the mitochondrion. phosphoserine aminotransferase (EC 2.6.1.52), encoded by MA-182-115.
- 2 H+ [cytoplasm] + NADH [mitochondrion] + 2-amino-3-oxobutanoate [mitochondrion] -> nad+ [mitochondrion] + l-threonine [mitochondrion]. L-allo-threonine dehydrogenase (EC 1.1.1.103), encoded by MA-297-141.
- H2O + glycine + oxygen -> ammonia + glyoxylate + hydrogen peroxide in the extracellular. D-amino-acid oxidase (EC 1.4.3.3), encoded by MA-210-230.
- H2O + oxygen + glycine -> glyoxylate + hydrogen peroxide + ammonia in the peroxisome. D-amino-acid oxidase (EC 1.4.3.3), encoded by MA-055-204.
- FAD + choline -> FADH2 + betaine aldehyde in the cytoplasm. Choline dehydrogenase (EC 1.1.99.1), encoded by (MA-153-347) or (MA-153-348) or (MA-153-352).
- FAD + choline -> FADH2 + betaine aldehyde in the mitochondrion. Choline dehydrogenase (EC 1.1.99.1), encoded by (MA-153-347) or (MA-153-352).
- FAD + choline -> FADH2 + betaine aldehyde in the peroxisome. Choline dehydrogenase (EC 1.1.99.1), encoded by (MA-153-347) or (MA-153-352).
- H2O + l-cystathionine <-> 2-oxobutanoate + ammonia + l-cysteine in the mitochondrion. Cystathionine gamma-lyase (EC 4.4.1.1), encoded by MA-334-567.
- l-serine -> pyruvate + ammonia in the mitochondrion. L-Serine ammonia-lyase (EC 4.3.1.17, 4.3.1.19), encoded by (MA-182-312) or (MA-189-443) or (MA-334-341).
- adenosine 5'-triphosphate + l-serine + transfer RNA -> diphosphate + adenosine 5'-monophosphate + L-Seryl-tRNA(Ser) in the mitochondrion. Seryl-tRNA synthetase (EC 6.1.1.11), encoded by MA-139-281.
- nad+ + protein-dihydrolipoyllysine -> NADH + H+ + h-protein-lipoyllysine in the mitochondrion. glycine dehydrogenase (decarboxylating) (EC 1.4.4.2), encoded by MA-101-610.
- H2O + oxygen + aminoacetone -> hydrogen peroxide + ammonia + methylglyoxal in the mitochondrion. Amine oxidase (EC 1.4.3.4), encoded by MA-153-720.
- NADH + CO2 + 5,10-methylenetetrahydrofolate + ammonia <-> nad+ + glycine + tetrahydrofolate in the mitochondrion. Aminomethyltransferase (EC 2.1.2.10), encoded by MA-139-354.
- succinyl coenzyme a + H+ + glycine -> CoA + CO2 + 5-aminolevulinate in the mitochondrion. 5-aminolevulinate synthase (EC 2.3.1.37), encoded by MA-173-144.